One subsystem of AGORA2 Salmonella enterica subsp enterica serovar Agona str 38 O 03, a genome-scale metabolic model of Salmonella enterica subsp enterica serovar Agona str 38 O 03, version 2.01: 9 reactions and 11 genes.

1. Ferrochelatase, Cytosol
   Fe2+ + Protoporphyrin -> 2 H+ + Protoheme  (cytosol)
   Genes: SA38_RS19595
   MetaNetX MNXR70157

2. Heme O synthase, EC 2.5.1.-
   Farnesyl diphosphate + H2O + Protoheme -> Heme O + Diphosphate  (cytosol)
   Genes: SA38_RS19360
   MetaNetX MNXR83103

3. glutamate-1-semialdehyde aminotransferase, EC 5.4.3.8
   L-Glutamate 1-semialdehyde <-> 5-Amino-4-oxopentanoate  (cytosol)
   Genes: SA38_RS15865
   MetaNetX MNXR2422

4. Porphobilinogen Synthase, EC 4.2.1.24
   2 5-Amino-4-oxopentanoate -> 2 H2O + H+ + Porphobilinogen  (cytosol)
   Genes: SA38_RS19040
   Rhea 24067; KEGG R00036; MetaNetX MNXR103095

5. Hydroxymethylbilane Synthase, EC 2.5.1.61, 4.3.1.8
   H2O + 4 Porphobilinogen -> Hydroxymethylbilane + 4 Ammonium  (cytosol)
   Genes: SA38_RS21380
   Rhea 13188; KEGG R00084; MetaNetX MNXR100658

6. Uroporphyrinogen-Iii Synthase, EC 4.2.1.75
   Hydroxymethylbilane -> H2O + Uroporphyrinogen III  (cytosol)
   Genes: (WP_000025495.1 or SA38_RS21375) or (SA38_RS19030 or WP_000107078.1)
   KEGG R03165; MetaNetX MNXR105139

7. Uroporphyrinogen Decarboxylase (Uroporphyrinogen Iii), EC 4.1.1.37
   4 H+ + Uroporphyrinogen III -> 4 CO2 + Coproporphyrinogen III  (cytosol)
   Genes: SA38_RS26320
   KEGG R03197; MetaNetX MNXR105140

8. Coproporphyrinogen Oxidase (O2 Required), EC 1.3.3.3
   Coproporphyrinogen III + 2 H+ + O2 -> 2 CO2 + 2 H2O + Protoporphyrinogen IX  (cytosol)
   Genes: SA38_RS25300
   Rhea 18260; KEGG R03220; MetaNetX MNXR96880

9. uroporphyrinogen decarboxylase (uroporphyrinogen I), EC 4.1.1.37
   UroporphyrinogenI + 4 H+ -> 4 CO2 + Coproporphyrinogen I  (cytosol)
   Genes: SA38_RS26320
   MetaNetX MNXR5289

Genes: SA38_RS25300, SA38_RS19595, SA38_RS15865, SA38_RS19360, SA38_RS21380, SA38_RS19040, WP_000025495.1, SA38_RS21375, SA38_RS19030, WP_000107078.1, SA38_RS26320

Subsystem: Heme synthesis